Alanine, aspartate and glutamate metabolism in Ruminococcus sp. SR1/5
Subsystem of Path2Models BMID000000142583, a genome-scale metabolic model of Ruminococcus sp. SR1/5. It holds 24 reactions and 23 genes.
The model assigns no subsystems; reactions are grouped by the KEGG pathway of their KEGG reaction, so a group may be only a fragment of its pathway. Arrows are two-way because the pipeline did not curate directions.

1. 5-phosphoribosylamine:diphosphate phospho-alpha-D-ribosyltransferase (glutamate-amidating), EC 2.4.2.14
   H2O + L-glutamine zwitterion + 5-phosphoribosyl diphosphate <=> diphosphate(3-) + 5-phosphonato-D-ribosylaminium(1-) + L-glutamate  (intracellular)
   Genes: CK1_08230 or CK1_18150

2. hydrogen-carbonate:L-glutamine amido-ligase (ADP-forming, carbamate-phosphorylating), EC 6.3.5.5
   H2O + 2 ATP + L-glutamine zwitterion + bicarbonate <=> 2 H(+) + carbamoyl phosphate(2-) + 2 ADP + L-glutamate + phosphate  (intracellular)
   Genes: CK1_38970 or CK1_38980

3. carbamoyl-phosphate:L-aspartate carbamoyltransferase, EC 2.1.3.2
   H(+) + N-carbamoyl-L-aspartate(2-) + phosphate <=> carbamoyl phosphate(2-) + L-aspartate(1-)  (intracellular)
   Genes: CK1_18400 or CK1_18410

4. IMP:L-aspartate ligase (GDP-forming), EC 6.3.4.4
   H(+) + IMP(2-) + L-aspartate(1-) + GTP <=> 2 H(+) + GDP(2-) + N(6)-(1,2-dicarboxylatoethyl)-AMP(4-) + phosphate  (intracellular)
   Genes: CK1_35320

5. N6-(1,2-dicarboxyethyl)AMP AMP-lyase (fumarate-forming), EC 4.3.2.2
   AMP + fumarate(2-) <=> N(6)-(1,2-dicarboxylatoethyl)-AMP(4-)  (intracellular)
   Genes: CK1_35310

6. L-aspartate:ammonia ligase (AMP-forming), EC 6.3.1.1, 6.3.5.4
   H(+) + diphosphate(3-) + AMP + L-asparagine zwitterion <=> NH4(+) + ATP + L-aspartate(1-)  (intracellular)
   Genes: CK1_22830

7. L-Aspartic acid:oxygen oxidoreductase (deaminating), EC 1.4.3.15, 1.4.3.16, 1.4.3.2
   H2O + dioxygen + L-aspartate(1-) <=> NH4(+) + hydrogen peroxide + oxaloacetate  (intracellular)
   Genes: CK1_18040

8. L-Glutamate:NADP+ oxidoreductase (deaminating), EC 1.4.1.13, 1.4.1.2, 1.4.1.3, 1.4.1.4
   H2O + NADP(+) + L-glutamate <=> H(+) + NH4(+) + 2-oxoglutarate + NADPH  (intracellular)
   Genes: CK1_01540 or CK1_18200 or CK1_24450

9. L-Aspartate:2-oxoglutarate aminotransferase, EC 2.6.1.1
   oxaloacetate + L-glutamate <=> 2-oxoglutarate + L-aspartate(1-)  (intracellular)
   Genes: CK1_24450 or CK1_01550

10. L-Alanine:2-oxoglutarate aminotransferase, EC 2.6.1.2
   pyruvate + L-glutamate <=> 2-oxoglutarate + L-alanine zwitterion  (intracellular)
   Genes: CK1_01550 or CK1_24450

11. L-Glutamate:NADP+ oxidoreductase (transaminating), EC 1.4.1.13
   H(+) + 2-oxoglutarate + L-glutamine zwitterion + NADPH <=> NADP(+) + 2 L-glutamate  (intracellular)
   Genes: CK1_18200 or CK1_01540 or CK1_24450

12. L-glutamate:NAD+ oxidoreductase (transaminating), EC 1.4.1.14
   H(+) + NADH(2-) + 2-oxoglutarate + L-glutamine zwitterion <=> NAD(+) + 2 L-glutamate  (intracellular)
   Genes: CK1_18200 or CK1_01540 or CK1_24450

13. L-Glutamate:ammonia ligase (ADP-forming), EC 6.3.1.2
   H(+) + L-glutamine zwitterion + ADP + phosphate <=> NH4(+) + ATP + L-glutamate  (intracellular)
   Genes: CK1_18140 or CK1_18210

14. L-glutamine:D-fructose-6-phosphate isomerase (deaminating), EC 2.6.1.16
   L-glutamine zwitterion + beta-D-fructofuranose 6-phosphate(2-) <=> 2-ammonio-2-deoxy-D-glucopyranose 6-phosphate(1-) + L-glutamate  (intracellular)
   Genes: CK1_11840 or CK1_17700 or CK1_13770 or CK1_36420

15. L-glutamate:NAD+ oxidoreductase (deaminating), EC 1.4.1.2, 1.4.1.3, 1.4.1.4
   H2O + NAD(+) + L-glutamate <=> H(+) + NADH(2-) + NH4(+) + 2-oxoglutarate  (intracellular)
   Genes: CK1_01540 or CK1_18200 or CK1_24450

16. L-Alanine:NAD+ oxidoreductase (deaminating), EC 1.4.1.1
   H2O + L-alanine zwitterion + NAD(+) <=> H(+) + NADH(2-) + NH4(+) + pyruvate  (intracellular)
   Genes: CK1_01550

17. L-Glutamine amidohydrolase, EC 1.4.1.13, 1.4.7.1, 3.5.1.2, 3.5.1.38, 4.3.3.6, 6.3.5.4, 6.3.5.5
   H2O + L-glutamine zwitterion <=> NH4(+) + L-glutamate  (intracellular)
   Genes: CK1_18140 or CK1_18210

18. L-aspartate:L-glutamine amido-ligase (AMP-forming), EC 6.3.5.4
   H2O + ATP + L-glutamine zwitterion + L-aspartate(1-) <=> H(+) + diphosphate(3-) + AMP + L-asparagine zwitterion + L-glutamate  (intracellular)
   Genes: CK1_22830 or CK1_18200

19. L-Asparagine amidohydrolase, EC 3.5.1.1, 3.5.1.38, 3.5.5.4
   NH4(+) + L-aspartate(1-) <=> L-asparagine zwitterion + H2O  (intracellular)
   Genes: CK1_22830

20. L-Citrulline:L-aspartate ligase (AMP-forming), EC 6.3.4.5
   H(+) + diphosphate(3-) + AMP + (N(omega)-L-arginino)succinate(1-) <=> L-citrulline zwitterion + ATP + L-aspartate(1-)  (intracellular)
   Genes: CK1_21300

21. L-alanine:oxaloacetate aminotransferase, EC 2.6.1.12
   pyruvate + L-aspartate(1-) <=> L-alanine zwitterion + oxaloacetate  (intracellular)
   Genes: CK1_01550

22. L-Alanine:glyoxylate aminotransferase, EC 2.6.1.44
   pyruvate + glycine <=> L-alanine zwitterion + glyoxylate  (intracellular)
   Genes: CK1_01550

23. Carbon-dioxide:ammonia ligase (ADP-forming,carbamate-phosphorylating), EC 6.3.4.16
   3 H(+) + carbamoyl phosphate(2-) + 2 ADP + phosphate <=> CO(2) + NH4(+) + H2O + 2 ATP  (intracellular)
   Genes: CK1_22800

24. 2-(Nomega-L-arginino)succinate arginine-lyase (fumarate-forming), EC 4.3.2.1
   L-argininium(1+) + fumarate(2-) <=> (N(omega)-L-arginino)succinate(1-)  (intracellular)
   Genes: CK1_17860